# Metabolic pathways - Gloeothece citriformis (part 1 of 7)
KEGG pathway cyc01100
Organism: Gloeothece citriformis (Prokaryotes > Bacteria > Cyanobacteriota > Gloeothece)
The steps and any description are KEGG's general ones. This genome's genes are matched to them by orthology.
Class: Pathway map

[Fatty acid biosynthesis, elongation (module M00083, complete in this genome)]
(1) Acetyl-[acyl-carrier protein] + Malonyl-[acyl-carrier protein] <=> Acetoacetyl-[acp]. Acetyl-[acyl-carrier protein] + Malonyl-[acyl-carrier protein] <=> Acetoacetyl-[acp] + CO2 + Acyl-carrier protein (R04355, EC 2.3.1.179). Catalysed by 3-oxoacyl-[acyl-carrier-protein] synthase II: PCC7424_0582, PCC7424_4066.
(2) Acetoacetyl-[acp] <=> (3R)-3-Hydroxybutanoyl-[acyl-carrier protein]. (3R)-3-Hydroxybutanoyl-[acyl-carrier protein] + NADP+ <=> Acetoacetyl-[acp] + NADPH + H+ (R04533, EC 1.1.1.100). Catalysed by 3-oxoacyl-[acyl-carrier protein] reductase: PCC7424_2848.
(3) (3R)-3-Hydroxybutanoyl-[acyl-carrier protein] <=> But-2-enoyl-[acyl-carrier protein]. (3R)-3-Hydroxybutanoyl-[acyl-carrier protein] <=> But-2-enoyl-[acyl-carrier protein] + H2O (R04428, EC 4.2.1.59). Catalysed by 3-hydroxyacyl-[acyl-carrier-protein] dehydratase: PCC7424_2606.
(4) But-2-enoyl-[acyl-carrier protein] <=> Butyryl-[acp]. Butyryl-[acp] + NAD+ <=> But-2-enoyl-[acyl-carrier protein] + NADH + H+ (R04429, EC 1.3.1.9). Catalysed by enoyl-[acyl-carrier protein] reductase I: PCC7424_0373. Alternatively: Butyryl-[acp] + NADP+ <=> But-2-enoyl-[acyl-carrier protein] + NADPH + H+ (R04430, EC 1.3.1.10). Catalysed by enoyl-[acyl-carrier protein] reductase I: PCC7424_0373.
(5) Butyryl-[acp] + Malonyl-[acyl-carrier protein] <=> 3-Oxohexanoyl-[acp]. Butyryl-[acp] + Malonyl-[acyl-carrier protein] <=> 3-Oxohexanoyl-[acp] + CO2 + Acyl-carrier protein (R04952, EC 2.3.1.179). Catalysed by 3-oxoacyl-[acyl-carrier-protein] synthase II: PCC7424_0582, PCC7424_4066.
(6) 3-Oxohexanoyl-[acp] <=> (3R)-3-Hydroxyhexanoyl-[acyl-carrier protein]. (3R)-3-Hydroxyhexanoyl-[acyl-carrier protein] + NADP+ <=> 3-Oxohexanoyl-[acp] + NADPH + H+ (R04953, EC 1.1.1.100). Catalysed by 3-oxoacyl-[acyl-carrier protein] reductase: PCC7424_2848.
(7) (3R)-3-Hydroxyhexanoyl-[acyl-carrier protein] <=> trans-Hex-2-enoyl-[acp]. (3R)-3-Hydroxyhexanoyl-[acyl-carrier protein] <=> trans-Hex-2-enoyl-[acp] + H2O (R04954, EC 4.2.1.59). Catalysed by 3-hydroxyacyl-[acyl-carrier-protein] dehydratase: PCC7424_2606.
(8) trans-Hex-2-enoyl-[acp] <=> Hexanoyl-[acp]. Hexanoyl-[acp] + NAD+ <=> trans-Hex-2-enoyl-[acp] + NADH + H+ (R04955, EC 1.3.1.9). Catalysed by enoyl-[acyl-carrier protein] reductase I: PCC7424_0373. Alternatively: Hexanoyl-[acp] + NADP+ <=> trans-Hex-2-enoyl-[acp] + NADPH + H+ (R04956, EC 1.3.1.10). Catalysed by enoyl-[acyl-carrier protein] reductase I: PCC7424_0373.
(9) Hexanoyl-[acp] + Malonyl-[acyl-carrier protein] <=> 3-Oxooctanoyl-[acp]. Hexanoyl-[acp] + Malonyl-[acyl-carrier protein] <=> 3-Oxooctanoyl-[acp] + CO2 + Acyl-carrier protein (R04957, EC 2.3.1.179). Catalysed by 3-oxoacyl-[acyl-carrier-protein] synthase II: PCC7424_0582, PCC7424_4066.
(10) 3-Oxooctanoyl-[acp] <=> (3R)-3-Hydroxyoctanoyl-[acyl-carrier protein]. (3R)-3-Hydroxyoctanoyl-[acyl-carrier protein] + NADP+ <=> 3-Oxooctanoyl-[acp] + NADPH + H+ (R04536, EC 1.1.1.100). Catalysed by 3-oxoacyl-[acyl-carrier protein] reductase: PCC7424_2848.
(11) (3R)-3-Hydroxyoctanoyl-[acyl-carrier protein] <=> trans-Oct-2-enoyl-[acp]. (3R)-3-Hydroxyoctanoyl-[acyl-carrier protein] <=> trans-Oct-2-enoyl-[acp] + H2O (R04537, EC 4.2.1.59). Catalysed by 3-hydroxyacyl-[acyl-carrier-protein] dehydratase: PCC7424_2606.
(12) trans-Oct-2-enoyl-[acp] <=> Octanoyl-[acp]. Octanoyl-[acp] + NAD+ <=> trans-Oct-2-enoyl-[acp] + NADH + H+ (R04958, EC 1.3.1.9). Catalysed by enoyl-[acyl-carrier protein] reductase I: PCC7424_0373. Alternatively: Octanoyl-[acp] + NADP+ <=> trans-Oct-2-enoyl-[acp] + NADPH + H+ (R04959, EC 1.3.1.10). Catalysed by enoyl-[acyl-carrier protein] reductase I: PCC7424_0373.
(13) Octanoyl-[acp] + Malonyl-[acyl-carrier protein] <=> 3-Oxodecanoyl-[acp]. Octanoyl-[acp] + Malonyl-[acyl-carrier protein] <=> 3-Oxodecanoyl-[acp] + CO2 + Acyl-carrier protein (R04960, EC 2.3.1.179). Catalysed by 3-oxoacyl-[acyl-carrier-protein] synthase II: PCC7424_0582, PCC7424_4066.
(14) 3-Oxodecanoyl-[acp] <=> (3R)-3-Hydroxydecanoyl-[acyl-carrier protein]. (3R)-3-Hydroxydecanoyl-[acyl-carrier protein] + NADP+ <=> 3-Oxodecanoyl-[acp] + NADPH (R04534, EC 1.1.1.100). Catalysed by 3-oxoacyl-[acyl-carrier protein] reductase: PCC7424_2848.
(15) (3R)-3-Hydroxydecanoyl-[acyl-carrier protein] <=> trans-Dec-2-enoyl-[acp]. (3R)-3-Hydroxydecanoyl-[acyl-carrier protein] <=> trans-Dec-2-enoyl-[acp] + H2O (R04535, EC 4.2.1.59). Catalysed by 3-hydroxyacyl-[acyl-carrier-protein] dehydratase: PCC7424_2606.
(16) trans-Dec-2-enoyl-[acp] <=> Decanoyl-[acp]. Decanoyl-[acp] + NAD+ <=> trans-Dec-2-enoyl-[acp] + NADH + H+ (R04961, EC 1.3.1.9). Catalysed by enoyl-[acyl-carrier protein] reductase I: PCC7424_0373. Alternatively: Decanoyl-[acp] + NADP+ <=> trans-Dec-2-enoyl-[acp] + NADPH + H+ (R04962, EC 1.3.1.10). Catalysed by enoyl-[acyl-carrier protein] reductase I: PCC7424_0373.
(17) Decanoyl-[acp] + Malonyl-[acyl-carrier protein] <=> 3-Oxododecanoyl-[acp]. Decanoyl-[acp] + Malonyl-[acyl-carrier protein] <=> 3-Oxododecanoyl-[acp] + CO2 + Acyl-carrier protein (R04963, EC 2.3.1.179). Catalysed by 3-oxoacyl-[acyl-carrier-protein] synthase II: PCC7424_0582, PCC7424_4066.
(18) 3-Oxododecanoyl-[acp] <=> (3R)-3-Hydroxydodecanoyl-[acyl-carrier protein]. (3R)-3-Hydroxydodecanoyl-[acyl-carrier protein] + NADP+ <=> 3-Oxododecanoyl-[acp] + NADPH + H+ (R04964, EC 1.1.1.100). Catalysed by 3-oxoacyl-[acyl-carrier protein] reductase: PCC7424_2848.
(19) (3R)-3-Hydroxydodecanoyl-[acyl-carrier protein] <=> trans-Dodec-2-enoyl-[acp]. (3R)-3-Hydroxydodecanoyl-[acyl-carrier protein] <=> trans-Dodec-2-enoyl-[acp] + H2O (R04965, EC 4.2.1.59). Catalysed by 3-hydroxyacyl-[acyl-carrier-protein] dehydratase: PCC7424_2606.
(20) trans-Dodec-2-enoyl-[acp] <=> Dodecanoyl-[acyl-carrier protein]. Dodecanoyl-[acyl-carrier protein] + NAD+ <=> trans-Dodec-2-enoyl-[acp] + NADH + H+ (R04724, EC 1.3.1.9). Catalysed by enoyl-[acyl-carrier protein] reductase I: PCC7424_0373. Alternatively: Dodecanoyl-[acyl-carrier protein] + NADP+ <=> trans-Dodec-2-enoyl-[acp] + NADPH + H+ (R04725, EC 1.3.1.10). Catalysed by enoyl-[acyl-carrier protein] reductase I: PCC7424_0373.
(21) Dodecanoyl-[acyl-carrier protein] + Malonyl-[acyl-carrier protein] <=> 3-Oxotetradecanoyl-[acp]. Dodecanoyl-[acyl-carrier protein] + Malonyl-[acyl-carrier protein] <=> 3-Oxotetradecanoyl-[acp] + CO2 + Acyl-carrier protein (R04726, EC 2.3.1.179). Catalysed by 3-oxoacyl-[acyl-carrier-protein] synthase II: PCC7424_0582, PCC7424_4066.
(22) 3-Oxotetradecanoyl-[acp] <=> (3R)-3-Hydroxytetradecanoyl-[acyl-carrier protein]. (3R)-3-Hydroxytetradecanoyl-[acyl-carrier protein] + NADP+ <=> 3-Oxotetradecanoyl-[acp] + NADPH + H+ (R04566, EC 1.1.1.100). Catalysed by 3-oxoacyl-[acyl-carrier protein] reductase: PCC7424_2848.
(23) (3R)-3-Hydroxytetradecanoyl-[acyl-carrier protein] <=> trans-Tetradec-2-enoyl-[acp]. (3R)-3-Hydroxytetradecanoyl-[acyl-carrier protein] <=> trans-Tetradec-2-enoyl-[acp] + H2O (R04568, EC 4.2.1.59). Catalysed by 3-hydroxyacyl-[acyl-carrier-protein] dehydratase: PCC7424_2606.
(24) trans-Tetradec-2-enoyl-[acp] <=> Tetradecanoyl-[acp]. Tetradecanoyl-[acp] + NAD+ <=> trans-Tetradec-2-enoyl-[acp] + NADH + H+ (R04966, EC 1.3.1.9). Catalysed by enoyl-[acyl-carrier protein] reductase I: PCC7424_0373. Alternatively: Tetradecanoyl-[acp] + NADP+ <=> trans-Tetradec-2-enoyl-[acp] + NADPH + H+ (R04967, EC 1.3.1.10). Catalysed by enoyl-[acyl-carrier protein] reductase I: PCC7424_0373.
(25) Tetradecanoyl-[acp] + Malonyl-[acyl-carrier protein] <=> 3-Oxohexadecanoyl-[acp]. Tetradecanoyl-[acp] + Malonyl-[acyl-carrier protein] <=> 3-Oxohexadecanoyl-[acp] + CO2 + Acyl-carrier protein (R04968, EC 2.3.1.179). Catalysed by 3-oxoacyl-[acyl-carrier-protein] synthase II: PCC7424_0582, PCC7424_4066.
(26) 3-Oxohexadecanoyl-[acp] <=> (3R)-3-Hydroxypalmitoyl-[acyl-carrier protein]. (3R)-3-Hydroxypalmitoyl-[acyl-carrier protein] + NADP+ <=> 3-Oxohexadecanoyl-[acp] + NADPH + H+ (R04543, EC 1.1.1.100). Catalysed by 3-oxoacyl-[acyl-carrier protein] reductase: PCC7424_2848.
(27) (3R)-3-Hydroxypalmitoyl-[acyl-carrier protein] <=> trans-Hexadec-2-enoyl-[acp]. (3R)-3-Hydroxypalmitoyl-[acyl-carrier protein] <=> trans-Hexadec-2-enoyl-[acp] + H2O (R04544, EC 4.2.1.59). Catalysed by 3-hydroxyacyl-[acyl-carrier-protein] dehydratase: PCC7424_2606.
(28) trans-Hexadec-2-enoyl-[acp] <=> Hexadecanoyl-[acp]. Hexadecanoyl-[acp] + NAD+ <=> trans-Hexadec-2-enoyl-[acp] + NADH + H+ (R04969, EC 1.3.1.9). Catalysed by enoyl-[acyl-carrier protein] reductase I: PCC7424_0373. Alternatively: Hexadecanoyl-[acp] + NADP+ <=> trans-Hexadec-2-enoyl-[acp] + NADPH + H+ (R04970, EC 1.3.1.10). Catalysed by enoyl-[acyl-carrier protein] reductase I: PCC7424_0373.

[Reductive pentose phosphate cycle (Calvin cycle) (module M00165, complete in this genome)]
(1) CO2 + D-Ribulose 1,5-bisphosphate <=> 3-Phospho-D-glycerate. D-Ribulose 1,5-bisphosphate + CO2 + H2O <=> 2 3-Phospho-D-glycerate (R00024, EC 4.1.1.39). Catalysed by ribulose-bisphosphate carboxylase large chain: PCC7424_1367; ribulose-bisphosphate carboxylase small chain: PCC7424_1365.
(2) 3-Phospho-D-glycerate <=> 3-Phospho-D-glyceroyl phosphate. ATP + 3-Phospho-D-glycerate <=> ADP + 3-Phospho-D-glyceroyl phosphate (R01512, EC 2.7.2.3). Catalysed by phosphoglycerate kinase: PCC7424_1584.
(3) 3-Phospho-D-glyceroyl phosphate <=> D-Glyceraldehyde 3-phosphate. D-Glyceraldehyde 3-phosphate + Orthophosphate + NAD+ <=> 3-Phospho-D-glyceroyl phosphate + NADH + H+ (R01061, EC 1.2.1.12, 1.2.1.59). Catalysed by glyceraldehyde 3-phosphate dehydrogenase (phosphorylating): PCC7424_3783; glyceraldehyde-3-phosphate dehydrogenase (NAD(P)+) (phosphorylating): PCC7424_2221. Alternatively: D-Glyceraldehyde 3-phosphate + Orthophosphate + NADP+ <=> 3-Phospho-D-glyceroyl phosphate + NADPH + H+ (R01063, EC 1.2.1.59). Catalysed by glyceraldehyde-3-phosphate dehydrogenase (NAD(P)+) (phosphorylating): PCC7424_2221.
(4) D-Glyceraldehyde 3-phosphate <=> Glycerone phosphate (R01015, EC 5.3.1.1). Catalysed by triosephosphate isomerase (TIM): PCC7424_4008.
(5) D-Glyceraldehyde 3-phosphate + Glycerone phosphate <=> D-Fructose 1,6-bisphosphate. D-Fructose 1,6-bisphosphate <=> Glycerone phosphate + D-Glyceraldehyde 3-phosphate (R01068, EC 4.1.2.13). Catalysed by fructose-bisphosphate aldolase, class II: PCC7424_0166; fructose-bisphosphate aldolase, class I: PCC7424_4002.
(6) D-Fructose 1,6-bisphosphate <=> D-Fructose 6-phosphate. D-Fructose 1,6-bisphosphate + H2O <=> D-Fructose 6-phosphate + Orthophosphate (R00762, EC 3.1.3.11). Catalysed by fructose-1,6-bisphosphatase I: PCC7424_1496; fructose-1,6-bisphosphatase II / sedoheptulose-1,7-bisphosphatase: PCC7424_5180.
(7) D-Fructose 6-phosphate + D-Glyceraldehyde 3-phosphate <=> D-Erythrose 4-phosphate + D-Xylulose 5-phosphate (R01067, EC 2.2.1.1). Catalysed by transketolase: PCC7424_4065.
(8) D-Erythrose 4-phosphate + Glycerone phosphate <=> Sedoheptulose 1,7-bisphosphate. Sedoheptulose 1,7-bisphosphate <=> Glycerone phosphate + D-Erythrose 4-phosphate (R01829, EC 4.1.2.13). Catalysed by fructose-bisphosphate aldolase, class II: PCC7424_0166; fructose-bisphosphate aldolase, class I: PCC7424_4002.
(9) From the product of step 7: D-Erythrose 4-phosphate + D-Fructose 6-phosphate <=> Sedoheptulose 7-phosphate + D-Glyceraldehyde 3-phosphate. Sedoheptulose 7-phosphate + D-Glyceraldehyde 3-phosphate <=> D-Erythrose 4-phosphate + D-Fructose 6-phosphate (R08575, EC 2.2.1.2). Catalysed by transaldolase: PCC7424_1424, PCC7424_1497, PCC7424_4445.
(10) From the product of step 8: Sedoheptulose 1,7-bisphosphate <=> Sedoheptulose 7-phosphate. Sedoheptulose 1,7-bisphosphate + H2O <=> Sedoheptulose 7-phosphate + Orthophosphate (R01845, EC 3.1.3.11, 3.1.3.37). Catalysed by fructose-1,6-bisphosphatase II / sedoheptulose-1,7-bisphosphatase: PCC7424_5180.
(11) Sedoheptulose 7-phosphate + D-Glyceraldehyde 3-phosphate <=> D-Ribose 5-phosphate + D-Xylulose 5-phosphate (R01641, EC 2.2.1.1). Catalysed by transketolase: PCC7424_4065.
(12) D-Ribose 5-phosphate <=> D-Ribulose 5-phosphate (R01056, EC 5.3.1.6). Catalysed by ribose 5-phosphate isomerase A: PCC7424_1014.
(13) From the product of step 11: D-Xylulose 5-phosphate <=> D-Ribulose 5-phosphate. D-Ribulose 5-phosphate <=> D-Xylulose 5-phosphate (R01529, EC 5.1.3.1). Catalysed by ribulose-phosphate 3-epimerase: PCC7424_5270.
(14) D-Ribulose 5-phosphate <=> D-Ribulose 1,5-bisphosphate. ATP + D-Ribulose 5-phosphate <=> ADP + D-Ribulose 1,5-bisphosphate (R01523, EC 2.7.1.19). Catalysed by phosphoribulokinase: PCC7424_5200.

[Tocopherol/tocotorienol biosynthesis, homogentisate + phytyl/geranylgeranyl-PP => tocopherol/tocotorienol (module M00112, complete in this genome)]
(1) Phytyl diphosphate + Homogentisate <=> 2-Methyl-6-phytylquinol. Phytyl diphosphate + Homogentisate <=> 2-Methyl-6-phytylquinol + Diphosphate + CO2 (R07500, EC 2.5.1.115). Catalysed by homogentisate phytyltransferase / homogentisate geranylgeranyltransferase: PCC7424_0002.
(2) 2-Methyl-6-phytylquinol <=> 2,3-Dimethyl-5-phytylquinol. 2-Methyl-6-phytylquinol + S-Adenosyl-L-methionine <=> 2,3-Dimethyl-5-phytylquinol + S-Adenosyl-L-homocysteine (R07501, EC 2.1.1.295). Catalysed by MPBQ/MSBQ methyltransferase: PCC7424_3824.
(3) 2,3-Dimethyl-5-phytylquinol <=> gamma-Tocopherol (R07502, EC 5.5.1.24). Catalysed by tocopherol cyclase: PCC7424_0003.
(4) gamma-Tocopherol <=> alpha-Tocopherol. S-Adenosyl-L-methionine + gamma-Tocopherol <=> S-Adenosyl-L-homocysteine + alpha-Tocopherol (R07236, EC 2.1.1.95). Catalysed by tocopherol O-methyltransferase: PCC7424_1808.
(5) From the product of step 1: 2-Methyl-6-phytylquinol <=> delta-Tocopherol (R07503, EC 5.5.1.24). Catalysed by tocopherol cyclase: PCC7424_0003.
(6) delta-Tocopherol <=> beta-Tocopherol. delta-Tocopherol + S-Adenosyl-L-methionine <=> beta-Tocopherol + S-Adenosyl-L-homocysteine (R07504, EC 2.1.1.95). Catalysed by tocopherol O-methyltransferase: PCC7424_1808.
(7) From the substrate of step 1: Geranylgeranyl diphosphate + Homogentisate <=> 6-Geranylgeranyl-2-methylbenzene-1,4-diol. Geranylgeranyl diphosphate + Homogentisate <=> Diphosphate + 6-Geranylgeranyl-2-methylbenzene-1,4-diol + CO2 (R10708, EC 2.5.1.116). Catalysed by homogentisate phytyltransferase / homogentisate geranylgeranyltransferase: PCC7424_0002.
(8) 6-Geranylgeranyl-2-methylbenzene-1,4-diol <=> 6-Geranylgeranyl-2,3-dimethylbenzene-1,4-diol. S-Adenosyl-L-methionine + 6-Geranylgeranyl-2-methylbenzene-1,4-diol <=> S-Adenosyl-L-homocysteine + 6-Geranylgeranyl-2,3-dimethylbenzene-1,4-diol (R10710, EC 2.1.1.295). Catalysed by MPBQ/MSBQ methyltransferase: PCC7424_3824.
(9) 6-Geranylgeranyl-2,3-dimethylbenzene-1,4-diol <=> gamma-Tocotrienol. gamma-Tocotrienol <=> 6-Geranylgeranyl-2,3-dimethylbenzene-1,4-diol (R10624, EC 5.5.1.24). Catalysed by tocopherol cyclase: PCC7424_0003.
(10) gamma-Tocotrienol <=> alpha-Tocotrienol. S-Adenosyl-L-methionine + gamma-Tocotrienol <=> S-Adenosyl-L-homocysteine + alpha-Tocotrienol (R10491, EC 2.1.1.95). Catalysed by tocopherol O-methyltransferase: PCC7424_1808.
(11) From the product of step 7: 6-Geranylgeranyl-2-methylbenzene-1,4-diol <=> delta-Tocotrienol. delta-Tocotrienol <=> 6-Geranylgeranyl-2-methylbenzene-1,4-diol (R10623, EC 5.5.1.24). Catalysed by tocopherol cyclase: PCC7424_0003.
(12) delta-Tocotrienol <=> beta-Tocotrienol. S-Adenosyl-L-methionine + delta-Tocotrienol <=> S-Adenosyl-L-homocysteine + beta-Tocotrienol (R10492, EC 2.1.1.95). Catalysed by tocopherol O-methyltransferase: PCC7424_1808.

[Pentose phosphate pathway (Pentose phosphate cycle) (module M00004, complete in this genome)]
(1) beta-D-Glucose 6-phosphate <=> D-Glucono-1,5-lactone 6-phosphate. beta-D-Glucose 6-phosphate + NADP+ <=> D-Glucono-1,5-lactone 6-phosphate + NADPH + H+ (R02736, EC 1.1.1.363, 1.1.1.49). Catalysed by glucose-6-phosphate 1-dehydrogenase: PCC7424_1498. Alternatively: beta-D-Glucose 6-phosphate + NAD+ <=> D-Glucono-1,5-lactone 6-phosphate + NADH + H+ (R10907, EC 1.1.1.363). Catalysed by glucose-6-phosphate 1-dehydrogenase: PCC7424_1498.
(2) D-Glucono-1,5-lactone 6-phosphate <=> 6-Phospho-D-gluconate. D-Glucono-1,5-lactone 6-phosphate + H2O <=> 6-Phospho-D-gluconate (R02035, EC 3.1.1.31). Catalysed by 6-phosphogluconolactonase: PCC7424_5038.
(3) 6-Phospho-D-gluconate <=> D-Ribulose 5-phosphate. 6-Phospho-D-gluconate + NADP+ <=> D-Ribulose 5-phosphate + CO2 + NADPH + H+ (R01528, EC 1.1.1.44). Catalysed by 6-phosphogluconate dehydrogenase: PCC7424_3297. Alternatively: 6-Phospho-D-gluconate + NAD+ <=> D-Ribulose 5-phosphate + CO2 + NADH + H+ (R10221, EC 1.1.1.343). Catalysed by 6-phosphogluconate dehydrogenase: PCC7424_3297.
(4) D-Ribulose 5-phosphate <=> D-Xylulose 5-phosphate. Reaction R01529 (PCC7424_5270), as in step 13 of module M00165.
(5) From the product of step 3: D-Ribulose 5-phosphate <=> D-Ribose 5-phosphate. Reaction R01056 (PCC7424_1014), as in step 12 of module M00165.
(6) D-Ribose 5-phosphate + D-Xylulose 5-phosphate <=> Sedoheptulose 7-phosphate + D-Glyceraldehyde 3-phosphate. Reaction R01641 (PCC7424_4065), as in step 11 of module M00165.
(7) Sedoheptulose 7-phosphate + D-Glyceraldehyde 3-phosphate <=> D-Erythrose 4-phosphate + D-Fructose 6-phosphate. Reaction R08575 (PCC7424_1424, PCC7424_1497, PCC7424_4445), as in step 9 of module M00165.
(8) D-Erythrose 4-phosphate + D-Xylulose 5-phosphate <=> D-Fructose 6-phosphate + D-Glyceraldehyde 3-phosphate. Reaction R01067 (PCC7424_4065), as in step 7 of module M00165.
(9) D-Fructose 6-phosphate <=> alpha-D-Glucose 6-phosphate. alpha-D-Glucose 6-phosphate <=> D-Fructose 6-phosphate (R13199, EC 5.3.1.9). Catalysed by glucose-6-phosphate isomerase: PCC7424_3777.
(10) alpha-D-Glucose 6-phosphate <=> beta-D-Glucose 6-phosphate (R02739, EC 5.1.3.15, 5.3.1.9). Catalysed by glucose-6-phosphate 1-epimerase: PCC7424_2139; glucose-6-phosphate isomerase: PCC7424_3777.

[Valine/isoleucine biosynthesis, pyruvate => valine / 2-oxobutanoate => isoleucine (module M00019, complete in this genome)]
(1) Pyruvate <=> (S)-2-Acetolactate. (S)-2-Acetolactate + CO2 <=> 2 Pyruvate (R00226, EC 2.2.1.6). Catalysed by acetolactate synthase I/II/III large subunit: PCC7424_0688, PCC7424_4988; acetolactate synthase I/III small subunit: PCC7424_1457.
(2) (S)-2-Acetolactate <=> 3-Hydroxy-3-methyl-2-oxobutanoic acid (R05071, EC 1.1.1.86). Catalysed by ketol-acid reductoisomerase: PCC7424_2051.
(3) 3-Hydroxy-3-methyl-2-oxobutanoic acid => (R)-2,3-Dihydroxy-3-methylbutanoate. (R)-2,3-Dihydroxy-3-methylbutanoate + NADP+ <=> 3-Hydroxy-3-methyl-2-oxobutanoic acid + NADPH + H+ (R04440, EC 1.1.1.86). Catalysed by ketol-acid reductoisomerase: PCC7424_2051.
* Alternative to steps 2-3: (S)-2-Acetolactate => (R)-2,3-Dihydroxy-3-methylbutanoate. (R)-2,3-Dihydroxy-3-methylbutanoate + NADP+ <=> (S)-2-Acetolactate + NADPH + H+ (R04439, EC 1.1.1.86). Catalysed by ketol-acid reductoisomerase: PCC7424_2051.
(4) (R)-2,3-Dihydroxy-3-methylbutanoate <=> 3-Methyl-2-oxobutanoic acid. (R)-2,3-Dihydroxy-3-methylbutanoate <=> 3-Methyl-2-oxobutanoic acid + H2O (R04441, EC 4.2.1.9). Catalysed by dihydroxy-acid dehydratase: PCC7424_2821.
(5) 3-Methyl-2-oxobutanoic acid <=> L-Valine. L-Valine + 2-Oxoglutarate <=> 3-Methyl-2-oxobutanoic acid + L-Glutamate (R01214, EC 2.6.1.42). Catalysed by branched-chain amino acid aminotransferase: PCC7424_4800.
(6) New starting compound: 2-Oxobutanoate <=> (S)-2-Aceto-2-hydroxybutanoate. Pyruvate + 2-Oxobutanoate <=> (S)-2-Aceto-2-hydroxybutanoate + CO2 (R08648, EC 2.2.1.6). Catalysed by acetolactate synthase I/II/III large subunit: PCC7424_0688, PCC7424_4988; acetolactate synthase I/III small subunit: PCC7424_1457.
(7) (S)-2-Aceto-2-hydroxybutanoate <=> (R)-3-Hydroxy-3-methyl-2-oxopentanoate (R05069, EC 1.1.1.86). Catalysed by ketol-acid reductoisomerase: PCC7424_2051.
(8) (R)-3-Hydroxy-3-methyl-2-oxopentanoate => (R)-2,3-Dihydroxy-3-methylpentanoate. (R)-2,3-Dihydroxy-3-methylpentanoate + NADP+ <=> (R)-3-Hydroxy-3-methyl-2-oxopentanoate + NADPH + H+ (R05068, EC 1.1.1.86). Catalysed by ketol-acid reductoisomerase: PCC7424_2051.
(9) (R)-2,3-Dihydroxy-3-methylpentanoate <=> (S)-3-Methyl-2-oxopentanoic acid. (R)-2,3-Dihydroxy-3-methylpentanoate <=> (S)-3-Methyl-2-oxopentanoic acid + H2O (R05070, EC 4.2.1.9). Catalysed by dihydroxy-acid dehydratase: PCC7424_2821.
(10) (S)-3-Methyl-2-oxopentanoic acid <=> L-Isoleucine. L-Isoleucine + 2-Oxoglutarate <=> (S)-3-Methyl-2-oxopentanoic acid + L-Glutamate (R02199, EC 2.6.1.42). Catalysed by branched-chain amino acid aminotransferase: PCC7424_4800.

[De novo purine biosynthesis, PRPP + glutamine => IMP (module M00048, complete in this genome)]
(1) 5-Phospho-alpha-D-ribose 1-diphosphate + L-Glutamine <=> 5-Phosphoribosylamine. 5-Phosphoribosylamine + Diphosphate + L-Glutamate <=> L-Glutamine + 5-Phospho-alpha-D-ribose 1-diphosphate + H2O (R01072, EC 2.4.2.14). Catalysed by amidophosphoribosyltransferase: PCC7424_4318.
(2) 5-Phosphoribosylamine <=> 5'-Phosphoribosylglycinamide. ATP + 5-Phosphoribosylamine + Glycine <=> ADP + Orthophosphate + 5'-Phosphoribosylglycinamide (R04144, EC 6.3.4.13). Catalysed by phosphoribosylamine---glycine ligase: PCC7424_1983.
(3) 5'-Phosphoribosylglycinamide <=> 5'-Phosphoribosyl-N-formylglycinamide. 10-Formyltetrahydrofolate + 5'-Phosphoribosylglycinamide <=> Tetrahydrofolate + 5'-Phosphoribosyl-N-formylglycinamide (R04325, EC 2.1.2.2). Catalysed by phosphoribosylglycinamide formyltransferase 1: PCC7424_0478.
(4) 5'-Phosphoribosyl-N-formylglycinamide <=> 2-(Formamido)-N1-(5'-phosphoribosyl)acetamidine. ATP + 5'-Phosphoribosyl-N-formylglycinamide + L-Glutamine + H2O <=> ADP + Orthophosphate + 2-(Formamido)-N1-(5'-phosphoribosyl)acetamidine + L-Glutamate (R04463, EC 6.3.5.3). Catalysed by phosphoribosylformylglycinamidine synthase subunit PurS: PCC7424_2249; phosphoribosylformylglycinamidine synthase subunit PurQ / glutaminase: PCC7424_2250; phosphoribosylformylglycinamidine synthase subunit PurL: PCC7424_4321.
(5) 2-(Formamido)-N1-(5'-phosphoribosyl)acetamidine <=> Aminoimidazole ribotide. ATP + 2-(Formamido)-N1-(5'-phosphoribosyl)acetamidine <=> ADP + Orthophosphate + Aminoimidazole ribotide (R04208, EC 6.3.3.1). Catalysed by phosphoribosylformylglycinamidine cyclo-ligase: PCC7424_5338.
(6) Aminoimidazole ribotide <=> 5-Carboxyamino-1-(5-phospho-D-ribosyl)imidazole. ATP + Aminoimidazole ribotide + HCO3- <=> ADP + Orthophosphate + 5-Carboxyamino-1-(5-phospho-D-ribosyl)imidazole (R07404, EC 6.3.4.18). Catalysed by 5-(carboxyamino)imidazole ribonucleotide synthase: PCC7424_1116.
(7) 5-Carboxyamino-1-(5-phospho-D-ribosyl)imidazole <=> 1-(5-Phospho-D-ribosyl)-5-amino-4-imidazolecarboxylate (R07405, EC 5.4.99.18). Catalysed by 5-(carboxyamino)imidazole ribonucleotide mutase: PCC7424_2900.
(8) 1-(5-Phospho-D-ribosyl)-5-amino-4-imidazolecarboxylate <=> 1-(5'-Phosphoribosyl)-5-amino-4-(N-succinocarboxamide)-imidazole. ATP + 1-(5-Phospho-D-ribosyl)-5-amino-4-imidazolecarboxylate + L-Aspartate <=> ADP + Orthophosphate + 1-(5'-Phosphoribosyl)-5-amino-4-(N-succinocarboxamide)-imidazole (R04591, EC 6.3.2.6). Catalysed by phosphoribosylaminoimidazole-succinocarboxamide synthase: PCC7424_2609.
(9) 1-(5'-Phosphoribosyl)-5-amino-4-(N-succinocarboxamide)-imidazole <=> 1-(5'-Phosphoribosyl)-5-amino-4-imidazolecarboxamide. 1-(5'-Phosphoribosyl)-5-amino-4-(N-succinocarboxamide)-imidazole <=> Fumarate + 1-(5'-Phosphoribosyl)-5-amino-4-imidazolecarboxamide (R04559, EC 4.3.2.2). Catalysed by adenylosuccinate lyase: PCC7424_3743.
(10) 1-(5'-Phosphoribosyl)-5-amino-4-imidazolecarboxamide <=> 1-(5'-Phosphoribosyl)-5-formamido-4-imidazolecarboxamide. 10-Formyltetrahydrofolate + 1-(5'-Phosphoribosyl)-5-amino-4-imidazolecarboxamide <=> Tetrahydrofolate + 1-(5'-Phosphoribosyl)-5-formamido-4-imidazolecarboxamide (R04560, EC 2.1.2.3). Catalysed by phosphoribosylaminoimidazolecarboxamide formyltransferase / IMP cyclohydrolase: PCC7424_3609.
(11) 1-(5'-Phosphoribosyl)-5-formamido-4-imidazolecarboxamide <=> IMP. IMP + H2O <=> 1-(5'-Phosphoribosyl)-5-formamido-4-imidazolecarboxamide (R01127, EC 3.5.4.10). Catalysed by phosphoribosylaminoimidazolecarboxamide formyltransferase / IMP cyclohydrolase: PCC7424_3609.

[Glycolysis (Embden-Meyerhof pathway), glucose => pyruvate (module M00001, complete in this genome)]
(1) alpha-D-Glucose <=> alpha-D-Glucose 6-phosphate. ATP + alpha-D-Glucose <=> ADP + alpha-D-Glucose 6-phosphate (R01786, EC 2.7.1.2). Catalysed by glucokinase: PCC7424_2333; glucokinase: PCC7424_5352.
(2) alpha-D-Glucose 6-phosphate <=> D-Fructose 6-phosphate. Reaction R13199 (PCC7424_3777), as in step 9 of module M00004.
(3) D-Fructose 6-phosphate <=> D-Fructose 1,6-bisphosphate. ATP + D-Fructose 6-phosphate <=> ADP + D-Fructose 1,6-bisphosphate (R00756, EC 2.7.1.11). Catalysed by ATP-dependent phosphofructokinase / diphosphate-dependent phosphofructokinase: PCC7424_1263, PCC7424_2934.
(4) D-Fructose 1,6-bisphosphate <=> Glycerone phosphate + D-Glyceraldehyde 3-phosphate. Reaction R01068 (PCC7424_0166, PCC7424_4002), as in step 5 of module M00165.
(5) Glycerone phosphate <=> D-Glyceraldehyde 3-phosphate. Reaction R01015 (PCC7424_4008), as in step 4 of module M00165.
(6) D-Glyceraldehyde 3-phosphate <=> 3-Phospho-D-glyceroyl phosphate. Reaction R01061 (PCC7424_3783, PCC7424_2221), as in step 3 of module M00165. Alternatively: Reaction R01063 (PCC7424_2221), as in step 3 of module M00165.
(7) 3-Phospho-D-glyceroyl phosphate <=> 3-Phospho-D-glycerate. Reaction R01512 (PCC7424_1584), as in step 2 of module M00165.
(8) 3-Phospho-D-glycerate <=> 2-Phospho-D-glycerate. 2-Phospho-D-glycerate <=> 3-Phospho-D-glycerate (R01518, EC 5.4.2.11, 5.4.2.12). Catalysed by 2,3-bisphosphoglycerate-dependent phosphoglycerate mutase: PCC7424_2353; 2,3-bisphosphoglycerate-independent phosphoglycerate mutase: PCC7424_2210.
(9) 2-Phospho-D-glycerate <=> Phosphoenolpyruvate. 2-Phospho-D-glycerate <=> Phosphoenolpyruvate + H2O (R00658, EC 4.2.1.11). Catalysed by enolase 1/2/3: PCC7424_4022.
(10) Phosphoenolpyruvate <=> Pyruvate. ATP + Pyruvate <=> ADP + Phosphoenolpyruvate (R00200, EC 2.7.1.40). Catalysed by pyruvate kinase: PCC7424_2354, PCC7424_3440.

[Heme biosynthesis, plants and bacteria, glutamate => heme (module M00121, complete in this genome)]
(1) L-Glutamate <=> L-Glutamyl-tRNA(Glu). tRNA(Glu) + L-Glutamate + ATP <=> L-Glutamyl-tRNA(Glu) + Diphosphate + AMP (R05578, EC 6.1.1.17). Catalysed by glutamyl-tRNA synthetase: PCC7424_4302.
(2) L-Glutamyl-tRNA(Glu) <=> (S)-4-Amino-5-oxopentanoate. L-Glutamyl-tRNA(Glu) + NADPH + H+ <=> (S)-4-Amino-5-oxopentanoate + tRNA(Glu) + NADP+ (R04109, EC 1.2.1.70). Catalysed by glutamyl-tRNA reductase: PCC7424_5179.
(3) (S)-4-Amino-5-oxopentanoate <=> 5-Aminolevulinate. 5-Aminolevulinate <=> (S)-4-Amino-5-oxopentanoate (R02272, EC 5.4.3.8). Catalysed by glutamate-1-semialdehyde 2,1-aminomutase: PCC7424_2971.
(4) 5-Aminolevulinate <=> Porphobilinogen. 2 5-Aminolevulinate <=> Porphobilinogen + 2 H2O (R00036, EC 4.2.1.24). Catalysed by porphobilinogen synthase: PCC7424_3843, PCC7424_4525.
(5) Porphobilinogen <=> Hydroxymethylbilane. 4 Porphobilinogen + H2O <=> Hydroxymethylbilane + 4 Ammonia (R00084, EC 2.5.1.61). Catalysed by hydroxymethylbilane synthase: PCC7424_0208.
(6) Hydroxymethylbilane <=> Uroporphyrinogen III. Hydroxymethylbilane <=> Uroporphyrinogen III + H2O (R03165, EC 4.2.1.75). Catalysed by uroporphyrinogen III methyltransferase / synthase: PCC7424_2558.
(7) Uroporphyrinogen III <=> Coproporphyrinogen III. Uroporphyrinogen III <=> Coproporphyrinogen III + 4 CO2 (R03197, EC 4.1.1.37). Catalysed by uroporphyrinogen decarboxylase: PCC7424_2671.
(8) Coproporphyrinogen III <=> Protoporphyrinogen IX. Coproporphyrinogen III + Oxygen <=> Protoporphyrinogen IX + 2 CO2 + 2 H2O (R03220, EC 1.3.3.3). Catalysed by coproporphyrinogen III oxidase: PCC7424_3053. Alternatively: Coproporphyrinogen III + 2 S-Adenosyl-L-methionine <=> Protoporphyrinogen IX + 2 CO2 + 2 L-Methionine + 2 5'-Deoxyadenosine (R06895, EC 1.3.98.3). Catalysed by oxygen-independent coproporphyrinogen III oxidase: PCC7424_2603.
(9) Protoporphyrinogen IX <=> Protoporphyrin. Protoporphyrinogen IX + 3 Acceptor <=> Protoporphyrin + 3 Reduced acceptor (R12605, EC 1.3.99.-). Catalysed by protoporphyrinogen IX oxidase: PCC7424_4270.
(10) Protoporphyrin <=> Heme. Protoporphyrin + Fe2+ <=> Heme + 2 H+ (R00310, EC 4.98.1.1). Catalysed by protoporphyrin/coproporphyrin ferrochelatase: PCC7424_0668, PCC7424_2167.

[Lycopene biosynthesis, geranylgeranyl-PP => lycopene (module M00097, complete in this genome)]
(1) Geranylgeranyl diphosphate <=> Prephytoene diphosphate. 2 Geranylgeranyl diphosphate <=> Diphosphate + Prephytoene diphosphate (R02065, EC 2.5.1.32). Catalysed by 15-cis-phytoene synthase: PCC7424_1158.
(2) Prephytoene diphosphate <=> 15-cis-Phytoene. Prephytoene diphosphate <=> Diphosphate + 15-cis-Phytoene (R04218, EC 2.5.1.32). Catalysed by 15-cis-phytoene synthase: PCC7424_1158.
(3) 15-cis-Phytoene <=> 15,9'-dicis-Phytofluene. 15-cis-Phytoene + Plastoquinone <=> 15,9'-dicis-Phytofluene + Plastoquinol (R09653, EC 1.3.5.5). Catalysed by 15-cis-phytoene desaturase: PCC7424_1157.
(4) 15,9'-dicis-Phytofluene <=> 9,15,9'-tricis-zeta-Carotene. 15,9'-dicis-Phytofluene + Plastoquinone <=> 9,15,9'-tricis-zeta-Carotene + Plastoquinol (R09654, EC 1.3.5.5). Catalysed by 15-cis-phytoene desaturase: PCC7424_1157.
(5) 9,15,9'-tricis-zeta-Carotene <=> 9,9'-dicis-zeta-Carotene (R09655, EC 5.2.1.12). Catalysed by zeta-carotene isomerase: PCC7424_0460.
(6) 9,9'-dicis-zeta-Carotene <=> 7,9,9'-tricis-Neurosporene. 9,9'-dicis-zeta-Carotene + Quinone <=> 7,9,9'-tricis-Neurosporene + Hydroquinone (R09656, EC 1.3.5.6). Catalysed by zeta-carotene desaturase: PCC7424_0679.
(7) 7,9,9'-tricis-Neurosporene <=> 7,9,7',9'-tetracis-Lycopene. 7,9,9'-tricis-Neurosporene + Quinone <=> 7,9,7',9'-tetracis-Lycopene + Hydroquinone (R09658, EC 1.3.5.6). Catalysed by zeta-carotene desaturase: PCC7424_0679.
(8) 7,9,7',9'-tetracis-Lycopene <=> Lycopene (R07512, EC 5.2.1.13). Catalysed by prolycopene isomerase: PCC7424_2254.
(9) From the product of step 2: 15-cis-Phytoene <=> all-trans-Phytofluene. Reaction R09692. No gene is listed for this step.
(10) all-trans-Phytofluene <=> all-trans-zeta-Carotene. all-trans-Phytofluene + Acceptor <=> all-trans-zeta-Carotene + Reduced acceptor (R04787, EC 1.3.5.5). Catalysed by 15-cis-phytoene desaturase: PCC7424_1157.
(11) all-trans-zeta-Carotene <=> all-trans-Neurosporene. all-trans-zeta-Carotene + Reduced acceptor + Oxygen <=> all-trans-Neurosporene + 2 H2O + Acceptor (R04798, EC 1.3.5.6). Catalysed by zeta-carotene desaturase: PCC7424_0679.
(12) all-trans-Neurosporene <=> Lycopene. all-trans-Neurosporene + Reduced acceptor + Oxygen <=> Lycopene + Acceptor + 2 H2O (R04800, EC 1.3.5.6). Catalysed by zeta-carotene desaturase: PCC7424_0679.
